# Glycine, serine and threonine metabolism - Sphingomonas sp. LM7
KEGG pathway splm00260
Organism: Sphingomonas sp. LM7 (Prokaryotes > Bacteria > Alphaproteobacteria > Sphingomonas)
The steps and any description are KEGG's general ones. This genome's genes are matched to them by orthology.
Class: Metabolism > Amino acid metabolism

Serine is derived from 3-phospho-D-glycerate, an intermediate of glycolysis, and glycine is derived from serine. Threonine is an essential amino acid, which animals cannot synthesize. In bacteria and plants, threonine is derived from aspartate.

Threonine biosynthesis, aspartate => homoserine => threonine (module M00018, complete in this genome)
1. L-Aspartate => 4-Phospho-L-aspartate. ATP + L-Aspartate <=> ADP + 4-Phospho-L-aspartate (R00480, EC 2.7.2.4). Catalysed by aspartate kinase: BXU08_16385.
2. 4-Phospho-L-aspartate => L-Aspartate 4-semialdehyde. L-Aspartate 4-semialdehyde + Orthophosphate + NADP+ <=> 4-Phospho-L-aspartate + NADPH + H+ (R02291, EC 1.2.1.11). Catalysed by aspartate-semialdehyde dehydrogenase: BXU08_02030.
3. L-Aspartate 4-semialdehyde <=> L-Homoserine. L-Homoserine + NAD+ <=> L-Aspartate 4-semialdehyde + NADH + H+ (R01773, EC 1.1.1.3). Catalysed by homoserine dehydrogenase: BXU08_12330. Alternatively: L-Homoserine + NADP+ <=> L-Aspartate 4-semialdehyde + NADPH + H+ (R01775, EC 1.1.1.3). Catalysed by homoserine dehydrogenase: BXU08_12330.
4. L-Homoserine => O-Phospho-L-homoserine. ATP + L-Homoserine <=> ADP + O-Phospho-L-homoserine (R01771, EC 2.7.1.39). Catalysed by homoserine kinase type II: BXU08_08980.
5. O-Phospho-L-homoserine => L-Threonine. O-Phospho-L-homoserine + H2O <=> L-Threonine + Orthophosphate (R01466, EC 4.2.3.1). Catalysed by threonine synthase: BXU08_11705, BXU08_15315.

Serine biosynthesis, glycerate-3P => serine (module M00020, complete in this genome)
1. 3-Phospho-D-glycerate <=> 3-Phosphonooxypyruvate. 3-Phospho-D-glycerate + NAD+ <=> 3-Phosphonooxypyruvate + NADH + H+ (R01513, EC 1.1.1.95). Catalysed by D-3-phosphoglycerate dehydrogenase / 2-oxoglutarate reductase: BXU08_15740.
2. 3-Phosphonooxypyruvate <=> O-Phospho-L-serine. O-Phospho-L-serine + 2-Oxoglutarate <=> 3-Phosphonooxypyruvate + L-Glutamate (R04173, EC 2.6.1.52). Catalysed by phosphoserine aminotransferase: BXU08_15745.
3. O-Phospho-L-serine => L-Serine. O-Phospho-L-serine + H2O <=> L-Serine + Orthophosphate (R00582, EC 3.1.3.3). Catalysed by phosphoserine phosphatase: BXU08_01280.

Glycine cleavage system (module M00621, complete in this genome)
1. Glycine + Lipoylprotein <=> [Protein]-S8-aminomethyldihydrolipoyllysine + CO2 (R03425, EC 1.4.4.2). Catalysed by glycine cleavage system P protein (glycine dehydrogenase) subunit 1: BXU08_08950; glycine cleavage system P protein (glycine dehydrogenase) subunit 2: BXU08_08945.
2. [Protein]-S8-aminomethyldihydrolipoyllysine + Tetrahydrofolate <=> Dihydrolipoylprotein + 5,10-Methylenetetrahydrofolate + Ammonia (R04125, EC 2.1.2.10). Catalysed by glycine cleavage system T protein (aminomethyltransferase): BXU08_08965.
3. Dihydrolipoylprotein => Lipoylprotein. Dihydrolipoylprotein + NAD+ <=> Lipoylprotein + NADH + H+ (R03815, EC 1.8.1.4). Catalysed by dihydrolipoyl dehydrogenase: BXU08_09220, BXU08_17355.
4. From the substrate of step 2: Glycine + Tetrahydrofolate => Ammonia + 5,10-Methylenetetrahydrofolate. Glycine + Tetrahydrofolate + NAD+ <=> 5,10-Methylenetetrahydrofolate + Ammonia + CO2 + NADH + H+ (R01221, EC 1.4.1.27). Catalysed by glycine cleavage system P protein (glycine dehydrogenase) subunit 1: BXU08_08950; glycine cleavage system P protein (glycine dehydrogenase) subunit 2: BXU08_08945; dihydrolipoyl dehydrogenase: BXU08_09220, BXU08_17355; glycine cleavage system T protein (aminomethyltransferase): BXU08_08965; glycine cleavage system H protein: BXU08_08960.

Further reactions
Glycine <=> L-Serine. 5,10-Methylenetetrahydrofolate + Glycine + H2O <=> Tetrahydrofolate + L-Serine (R00945, EC 2.1.2.1). Catalysed by glycine hydroxymethyltransferase: glyA (BXU08_14820).
L-Serine => Pyruvate. L-Serine <=> Pyruvate + Ammonia (R00220, EC 4.3.1.19). Catalysed by threonine dehydratase: BXU08_01730, BXU08_18445.
L-Threonine <=> Glycine. L-Threonine <=> Glycine + Acetaldehyde (R00751, EC 4.1.2.48). Catalysed by threonine aldolase: BXU08_15165.
Aminoacetone => Methylglyoxal. Aminoacetone + H2O + Oxygen <=> Methylglyoxal + Ammonia + Hydrogen peroxide (R02529, EC 1.4.3.4). Catalysed by monoamine oxidase: BXU08_02610, BXU08_13930.
Glycine => 5-Aminolevulinate. Succinyl-CoA + Glycine <=> 5-Aminolevulinate + CoA + CO2 (R00830, EC 2.3.1.37). Catalysed by 5-aminolevulinate synthase: BXU08_14860.
Glycine <=> L-Allothreonine. L-Allothreonine <=> Glycine + Acetaldehyde (R06171, EC 4.1.2.48). Catalysed by threonine aldolase: BXU08_15165.
L-Threonine => 2-Oxobutanoate. L-Threonine <=> 2-Oxobutanoate + Ammonia (R00996, EC 4.3.1.19). Catalysed by threonine dehydratase: BXU08_01730, BXU08_18445.
L-Serine => Phosphatidylserine. CDP-diacylglycerol + L-Serine <=> CMP + Phosphatidylserine (R01800, EC 2.7.8.8). Catalysed by CDP-diacylglycerol---serine O-phosphatidyltransferase: BXU08_05645.
L-Serine => L-Tryptophan. L-Serine + Indoleglycerol phosphate <=> L-Tryptophan + D-Glyceraldehyde 3-phosphate + H2O (R02722, EC 4.2.1.20). Catalysed by tryptophan synthase alpha chain: BXU08_04735; tryptophan synthase beta chain: BXU08_04740.
2-Phospho-D-glycerate <=> 3-Phospho-D-glycerate (R01518, EC 5.4.2.11). Catalysed by 2,3-bisphosphoglycerate-dependent phosphoglycerate mutase: gpmA (BXU08_10680).

Modules complete in this genome
Serine biosynthesis, glycerate-3P => serine (M00020)
Threonine biosynthesis, aspartate => homoserine => threonine (M00018)
Glycine cleavage system (M00621)
